One subsystem of pcSecPichia_NG (edkerk/pcSecYeastSpecies), a genome-scale metabolic model of Komagataella phaffii GS115: 6184 reactions and 186 genes (part 21 of 29).
The model file names no subsystems; reactions are grouped by the subsystem or pathway that their identifiers have in BiGG, VMH, KEGG or MetaCyc, so a group may be only a fragment of its pathway.

4364. PAS_chr3_1250_Post_translation_PSTA_sec_BIP_NEFS_complex
   9 H2O [cytoplasm] + 9 ATP [cytoplasm] + PAS_chr3_1250_translocate_3 [cytoplasm] => 9 H+ [cytoplasm] + 9 Phosphate [cytoplasm] + 9 ADP [cytoplasm] + PAS_chr3_1250 [endoplasmic reticulum]

4365. PAS_chr3_1250_Signal peptidase
   H2O [cytoplasm] + PAS_chr3_1250_translocate_3 [cytoplasm] => PAS_chr3_1250 [endoplasmic reticulum] + PAS_chr3_1250_sp [endoplasmic reticulum]

4366. PAS_chr3_1250_export sp to cytosol
   PAS_chr3_1250_sp [endoplasmic reticulum] => PAS_chr3_1250_sp [cytoplasm]

4367. PAS_chr3_1250_ERADM_sec_Sbh1p_Sss1p_Ssh1p_Cdc48p_Ubx2p_Ufd1p_Npl4p_complex
   8 Ubiquitin_for_Transfer [cytoplasm] + PAS_chr3_1250_misf_G5 [endoplasmic reticulum] => 8 Ubiquitin [cytoplasm] + PAS_chr3_1250_misf_G6 [cytoplasm]

4368. PAS_chr3_1250_COPII_common_ERGLA_Sec12p_Sar1p_Sec23p_Sec24p_Erv29p COPII formation
   PAS_chr3_1250_COP_coated [endoplasmic reticulum] => PAS_chr3_1250_COP_coated [cytoplasm]

4369. PAS_chr3_1250_COPII_common_ERGLA_Ypt1p_Uso1p_bug1p_Bet3p_Bet5p_Trs20p_Trs23p_Trs31p_Trs33p COPII fusion
   H2O [cytoplasm] + GTP [cytoplasm] + PAS_chr3_1250_COP_coated [cytoplasm] => H+ [cytoplasm] + Phosphate [cytoplasm] + GDP [cytoplasm] + PAS_chr3_1250 [Golgi]

4370. PAS chr3 1250 mature GLER COPI formation Arf1p Gea2p Rer1p Erd2p Cop1p Sec26p Sec27p Sec21p Ret2p Sec28p Ret3p
   2 H2O [cytoplasm] + 2 GTP [cytoplasm] + PAS_chr3_1250_mature [Golgi] => 2 H+ [cytoplasm] + 2 Phosphate [cytoplasm] + 2 GDP [cytoplasm] + PAS_chr3_1250_mature_COPI_G1 [cytoplasm]

4371. PAS chr3 1250 mature GLER COPI uncoating and fission Rer1p Ret2p Cop1p Sec27p Sec21p Bet1p
   PAS_chr3_1250_mature_COPI_G1 [cytoplasm] => PAS_chr3_1250_mature [endoplasmic reticulum]

4372. PAS_chr3_1250_mature_GLER3_final demand
   PAS_chr3_1250_mature [endoplasmic reticulum] => PAS_chr3_1250_folding [endoplasmic reticulum membrane]

4373. FAE1_22_no_3_fwd_complex_formation
   PAS_chr3_1250_folding [endoplasmic reticulum membrane] => FAE1_22_no_3_fwd_complex [cytoplasm]

4374. FAE1_24_no_3_fwd_complex_formation
   PAS_chr3_1250_folding [endoplasmic reticulum membrane] => FAE1_24_no_3_fwd_complex [cytoplasm]

4375. PAS_chr4_0005_Post_translation_PSTA_sec_BIP_NEFS_complex
   20 H2O [cytoplasm] + 20 ATP [cytoplasm] + PAS_chr4_0005_translocate_3 [cytoplasm] => 20 H+ [cytoplasm] + 20 Phosphate [cytoplasm] + 20 ADP [cytoplasm] + PAS_chr4_0005 [endoplasmic reticulum]

4376. PAS_chr4_0005_Signal peptidase
   H2O [cytoplasm] + PAS_chr4_0005_translocate_3 [cytoplasm] => PAS_chr4_0005 [endoplasmic reticulum] + PAS_chr4_0005_sp [endoplasmic reticulum]

4377. PAS_chr4_0005_export sp to cytosol
   PAS_chr4_0005_sp [endoplasmic reticulum] => PAS_chr4_0005_sp [cytoplasm]

4378. PAS_chr4_0005_M9_Survaliancecplx formation of misfoled protein_Yos9p_Hrd1p_Hrd3p
   8 Ubiquitin_for_Transfer [cytoplasm] + PAS_chr4_0005_M9_misf_G5 [endoplasmic reticulum] => 8 Ubiquitin [cytoplasm] + PAS_chr4_0005_M9_misf_G6 [cytoplasm]

4379. PAS chr4 0005 M9 ERAD sec Dsk2p Rad23p Png1p Uba1p complex
   PAS_chr4_0005_M9_misf_G6 [cytoplasm] => 4 N-Acetyl-D-glucosamine 1-phosphate [cytoplasm] + 14 D-Mannose [endoplasmic reticulum] + PAS_chr4_0005_misfolding [cytoplasm]

4380. PAS_chr4_0005_M8_COPII_common_ERGLA_Sec12p_Sar1p_Sec23p_Sec24p_Erv29p COPII formation
   PAS_chr4_0005_M8_COP_coated [endoplasmic reticulum] => PAS_chr4_0005_M8_COP_coated [cytoplasm]

4381. PAS_chr4_0005_M8_COPII_common_ERGLA_Ypt1p_Uso1p_bug1p_Bet3p_Bet5p_Trs20p_Trs23p_Trs31p_Trs33p COPII fusion
   H2O [cytoplasm] + GTP [cytoplasm] + PAS_chr4_0005_M8_COP_coated [cytoplasm] => H+ [cytoplasm] + Phosphate [cytoplasm] + GDP [cytoplasm] + PAS_chr4_0005_M8 [Golgi]

4382. PAS chr4 0005 M8 GNG M3GNA4G2S2 mature LDSV Arf1p Sec3p Sec5p Sec6p Sec8p Sec10p Sec15p Exo70p Exo84p Sec4p Chc1p Clc1p
   H2O [cytoplasm] + GTP [cytoplasm] + PAS_chr4_0005_M8_GNG_M3GNA4G2S2_mature [Golgi] => H+ [cytoplasm] + Phosphate [cytoplasm] + GDP [cytoplasm] + PAS_chr4_0005_folding [cell envelope]

4383. GTHRDt2_no_1_fwd_complex_formation
   PAS_chr4_0005_folding [cell envelope] => GTHRDt2_no_1_fwd_complex [cytoplasm]

4384. PAS_chr4_0008_Post_translation_PSTA_sec_BIP_NEFS_complex
   13 H2O [cytoplasm] + 13 ATP [cytoplasm] + PAS_chr4_0008_translocate_3 [cytoplasm] => 13 H+ [cytoplasm] + 13 Phosphate [cytoplasm] + 13 ADP [cytoplasm] + PAS_chr4_0008 [endoplasmic reticulum]

4385. PAS_chr4_0008_Signal peptidase
   H2O [cytoplasm] + PAS_chr4_0008_translocate_3 [cytoplasm] => PAS_chr4_0008 [endoplasmic reticulum] + PAS_chr4_0008_sp [endoplasmic reticulum]

4386. PAS_chr4_0008_export sp to cytosol
   PAS_chr4_0008_sp [endoplasmic reticulum] => PAS_chr4_0008_sp [cytoplasm]

4387. PAS_chr4_0008_M9_Survaliancecplx formation of misfoled protein_Yos9p_Hrd1p_Hrd3p
   8 Ubiquitin_for_Transfer [cytoplasm] + PAS_chr4_0008_M9_misf_G5 [endoplasmic reticulum] => 8 Ubiquitin [cytoplasm] + PAS_chr4_0008_M9_misf_G6 [cytoplasm]

4388. PAS chr4 0008 M9 ERAD sec Dsk2p Rad23p Png1p Uba1p complex
   PAS_chr4_0008_M9_misf_G6 [cytoplasm] => 2 N-Acetyl-D-glucosamine 1-phosphate [cytoplasm] + 7 D-Mannose [endoplasmic reticulum] + PAS_chr4_0008_misfolding [cytoplasm]

4389. PAS_chr4_0008_M8_COPII_common_ERGLA_Sec12p_Sar1p_Sec23p_Sec24p_Erv29p COPII formation
   PAS_chr4_0008_M8_COP_coated [endoplasmic reticulum] => PAS_chr4_0008_M8_COP_coated [cytoplasm]

4390. PAS_chr4_0008_M8_COPII_common_ERGLA_Ypt1p_Uso1p_bug1p_Bet3p_Bet5p_Trs20p_Trs23p_Trs31p_Trs33p COPII fusion
   H2O [cytoplasm] + GTP [cytoplasm] + PAS_chr4_0008_M8_COP_coated [cytoplasm] => H+ [cytoplasm] + Phosphate [cytoplasm] + GDP [cytoplasm] + PAS_chr4_0008_M8 [Golgi]

4391. PAS chr4 0008 M8 GNG M3GNA4G2S2 mature LDSV Arf1p Sec3p Sec5p Sec6p Sec8p Sec10p Sec15p Exo70p Exo84p Sec4p Chc1p Clc1p
   H2O [cytoplasm] + GTP [cytoplasm] + PAS_chr4_0008_M8_GNG_M3GNA4G2S2_mature [Golgi] => H+ [cytoplasm] + Phosphate [cytoplasm] + GDP [cytoplasm] + PAS_chr4_0008_folding [cell envelope]

4392. FE2t_no_1_fwd_complex_formation
   PAS_chr4_0008_folding [cell envelope] => FE2t_no_1_fwd_complex [cytoplasm]

4393. Importing PAS_chr4_0011 into vm
   PAS_chr4_0011_peptide [cytoplasm] => PAS_chr4_0011_peptide [vacuolar membrane]

4394. export PAS_chr4_0011 subunit from vm
   PAS_chr4_0011_subunit [vacuolar membrane] => PAS_chr4_0011_subunit [cytoplasm]

4395. Importing PAS_chr4_0018 into m
   PAS_chr4_0018_peptide [cytoplasm] => PAS_chr4_0018_peptide [mitochondrion]

4396. export PAS_chr4_0018 subunit from m
   PAS_chr4_0018_subunit [mitochondrion] => PAS_chr4_0018_subunit [cytoplasm]

4397. PAS_chr4_0021_Post_translation_PSTA_sec_BIP_NEFS_complex
   14 H2O [cytoplasm] + 14 ATP [cytoplasm] + PAS_chr4_0021_translocate_3 [cytoplasm] => 14 H+ [cytoplasm] + 14 Phosphate [cytoplasm] + 14 ADP [cytoplasm] + PAS_chr4_0021 [endoplasmic reticulum]

4398. PAS_chr4_0021_Signal peptidase
   H2O [cytoplasm] + PAS_chr4_0021_translocate_3 [cytoplasm] => PAS_chr4_0021 [endoplasmic reticulum] + PAS_chr4_0021_sp [endoplasmic reticulum]

4399. PAS_chr4_0021_export sp to cytosol
   PAS_chr4_0021_sp [endoplasmic reticulum] => PAS_chr4_0021_sp [cytoplasm]

4400. PAS_chr4_0021_M9_Survaliancecplx formation of misfoled protein_Yos9p_Hrd1p_Hrd3p
   8 Ubiquitin_for_Transfer [cytoplasm] + PAS_chr4_0021_M9_misf_G5 [endoplasmic reticulum] => 8 Ubiquitin [cytoplasm] + PAS_chr4_0021_M9_misf_G6 [cytoplasm]

4401. PAS chr4 0021 M9 ERAD sec Dsk2p Rad23p Png1p Uba1p complex
   PAS_chr4_0021_M9_misf_G6 [cytoplasm] => 2 N-Acetyl-D-glucosamine 1-phosphate [cytoplasm] + 7 D-Mannose [endoplasmic reticulum] + PAS_chr4_0021_misfolding [cytoplasm]

4402. PAS_chr4_0021_M8_COPII_common_ERGLA_Sec12p_Sar1p_Sec23p_Sec24p_Erv29p COPII formation
   PAS_chr4_0021_M8_COP_coated [endoplasmic reticulum] => PAS_chr4_0021_M8_COP_coated [cytoplasm]

4403. PAS_chr4_0021_M8_COPII_common_ERGLA_Ypt1p_Uso1p_bug1p_Bet3p_Bet5p_Trs20p_Trs23p_Trs31p_Trs33p COPII fusion
   H2O [cytoplasm] + GTP [cytoplasm] + PAS_chr4_0021_M8_COP_coated [cytoplasm] => H+ [cytoplasm] + Phosphate [cytoplasm] + GDP [cytoplasm] + PAS_chr4_0021_M8 [Golgi]

4404. PAS chr4 0021 M8 GNG M3GNA4G2S2 mature transportFromGolgiToOthercompartment
   PAS_chr4_0021_M8_GNG_M3GNA4G2S2_mature [Golgi] => PAS_chr4_0021_folding [Golgi membrane]

4405. NDP3g_no_1_fwd_complex_formation
   PAS_chr4_0021_folding [Golgi membrane] => NDP3g_no_1_fwd_complex [cytoplasm]

4406. PAS_chr4_0052_Post_translation_PSTA_sec_BIP_NEFS_complex
   11 H2O [cytoplasm] + 11 ATP [cytoplasm] + PAS_chr4_0052_translocate_3 [cytoplasm] => 11 H+ [cytoplasm] + 11 Phosphate [cytoplasm] + 11 ADP [cytoplasm] + PAS_chr4_0052 [endoplasmic reticulum]

4407. PAS_chr4_0052_Signal peptidase
   H2O [cytoplasm] + PAS_chr4_0052_translocate_3 [cytoplasm] => PAS_chr4_0052 [endoplasmic reticulum] + PAS_chr4_0052_sp [endoplasmic reticulum]

4408. PAS_chr4_0052_export sp to cytosol
   PAS_chr4_0052_sp [endoplasmic reticulum] => PAS_chr4_0052_sp [cytoplasm]

4409. PAS chr4 0052 M9 ERADM sec Sbh1p Sss1p Ssh1p Cdc48p Ubx2p Ufd1p Npl4p complex
   8 Ubiquitin_for_Transfer [cytoplasm] + PAS_chr4_0052_M9_misf_G5 [endoplasmic reticulum] => 8 Ubiquitin [cytoplasm] + PAS_chr4_0052_M9_misf_G6 [cytoplasm]

4410. PAS chr4 0052 M9 ERAD sec Dsk2p Rad23p Png1p Uba1p complex
   PAS_chr4_0052_M9_misf_G6 [cytoplasm] => 6 N-Acetyl-D-glucosamine 1-phosphate [cytoplasm] + 21 D-Mannose [endoplasmic reticulum] + PAS_chr4_0052_misfolding [cytoplasm]

4411. PAS_chr4_0052_M8_COPII_common_ERGLA_Sec12p_Sar1p_Sec23p_Sec24p_Erv29p COPII formation
   PAS_chr4_0052_M8_COP_coated [endoplasmic reticulum] => PAS_chr4_0052_M8_COP_coated [cytoplasm]

4412. PAS_chr4_0052_M8_COPII_common_ERGLA_Ypt1p_Uso1p_bug1p_Bet3p_Bet5p_Trs20p_Trs23p_Trs31p_Trs33p COPII fusion
   H2O [cytoplasm] + GTP [cytoplasm] + PAS_chr4_0052_M8_COP_coated [cytoplasm] => H+ [cytoplasm] + Phosphate [cytoplasm] + GDP [cytoplasm] + PAS_chr4_0052_M8 [Golgi]

4413. PAS chr4 0052 M8 GNG M3GNA4G2S2 mature GLER COPI formation Arf1p Gea2p Rer1p Erd2p Cop1p Sec26p Sec27p Sec21p Ret2p Sec28p Ret3p
   2 H2O [cytoplasm] + 2 GTP [cytoplasm] + PAS_chr4_0052_M8_GNG_M3GNA4G2S2_mature [Golgi] => 2 H+ [cytoplasm] + 2 Phosphate [cytoplasm] + 2 GDP [cytoplasm] + PAS_chr4_0052_M8_GNG_M3GNA4G2S2_mature_COPI_G1 [cytoplasm]

4414. PAS chr4 0052 M8 GNG M3GNA4G2S2 mature GLER COPI uncoating and fission Rer1p Ret2p Cop1p Sec27p Sec21p Bet1p
   PAS_chr4_0052_M8_GNG_M3GNA4G2S2_mature_COPI_G1 [cytoplasm] => PAS_chr4_0052_mature [endoplasmic reticulum]

4415. PAS_chr4_0052_M8_GNG_M3GNA4G2S2_mature_GLER3_final demand
   PAS_chr4_0052_mature [endoplasmic reticulum] => PAS_chr4_0052_folding [endoplasmic reticulum membrane]

4416. DESAT18_10_no_1_fwd_complex_formation
   PAS_chr4_0052_folding [endoplasmic reticulum membrane] => DESAT18_10_no_1_fwd_complex [cytoplasm]

4417. PAS_chr4_0055_Post_translation_PSTA_sec_BIP_NEFS_complex
   14 H2O [cytoplasm] + 14 ATP [cytoplasm] + PAS_chr4_0055_translocate_3 [cytoplasm] => 14 H+ [cytoplasm] + 14 Phosphate [cytoplasm] + 14 ADP [cytoplasm] + PAS_chr4_0055 [endoplasmic reticulum]

4418. PAS_chr4_0055_Signal peptidase
   H2O [cytoplasm] + PAS_chr4_0055_translocate_3 [cytoplasm] => PAS_chr4_0055 [endoplasmic reticulum] + PAS_chr4_0055_sp [endoplasmic reticulum]

4419. PAS_chr4_0055_export sp to cytosol
   PAS_chr4_0055_sp [endoplasmic reticulum] => PAS_chr4_0055_sp [cytoplasm]

4420. PAS_chr4_0055_Survaliancecplx formation of misfoled protein_Yos9p_Hrd1p_Hrd3p
   8 Ubiquitin_for_Transfer [cytoplasm] + PAS_chr4_0055_misf_G5 [endoplasmic reticulum] => 8 Ubiquitin [cytoplasm] + PAS_chr4_0055_misf_G6 [cytoplasm]

4421. PAS_chr4_0055_COPII_common_ERGLA_Sec12p_Sar1p_Sec23p_Sec24p_Erv29p COPII formation
   PAS_chr4_0055_COP_coated [endoplasmic reticulum] => PAS_chr4_0055_COP_coated [cytoplasm]

4422. PAS_chr4_0055_COPII_common_ERGLA_Ypt1p_Uso1p_bug1p_Bet3p_Bet5p_Trs20p_Trs23p_Trs31p_Trs33p COPII fusion
   H2O [cytoplasm] + GTP [cytoplasm] + PAS_chr4_0055_COP_coated [cytoplasm] => H+ [cytoplasm] + Phosphate [cytoplasm] + GDP [cytoplasm] + PAS_chr4_0055 [Golgi]

4423. PAS chr4 0055 mature transportFromGolgiToOthercompartment
   PAS_chr4_0055_mature [Golgi] => PAS_chr4_0055_folding [mitochondrion]

4424. PPPGOm_no_1_fwd_complex_formation
   PAS_chr4_0055_folding [mitochondrion] => PPPGOm_no_1_fwd_complex [cytoplasm]

4425. PAS_chr4_0063_Post_translation_PSTA_sec_BIP_NEFS_complex
   12 H2O [cytoplasm] + 12 ATP [cytoplasm] + PAS_chr4_0063_translocate_3 [cytoplasm] => 12 H+ [cytoplasm] + 12 Phosphate [cytoplasm] + 12 ADP [cytoplasm] + PAS_chr4_0063 [endoplasmic reticulum]

4426. PAS_chr4_0063_Signal peptidase
   H2O [cytoplasm] + PAS_chr4_0063_translocate_3 [cytoplasm] => PAS_chr4_0063 [endoplasmic reticulum] + PAS_chr4_0063_sp [endoplasmic reticulum]

4427. PAS_chr4_0063_export sp to cytosol
   PAS_chr4_0063_sp [endoplasmic reticulum] => PAS_chr4_0063_sp [cytoplasm]

4428. PAS chr4 0063 M9 ERADM sec Sbh1p Sss1p Ssh1p Cdc48p Ubx2p Ufd1p Npl4p complex
   8 Ubiquitin_for_Transfer [cytoplasm] + PAS_chr4_0063_M9_misf_G5 [endoplasmic reticulum] => 8 Ubiquitin [cytoplasm] + PAS_chr4_0063_M9_misf_G6 [cytoplasm]

4429. PAS chr4 0063 M9 ERAD sec Dsk2p Rad23p Png1p Uba1p complex
   PAS_chr4_0063_M9_misf_G6 [cytoplasm] => 2 N-Acetyl-D-glucosamine 1-phosphate [cytoplasm] + 7 D-Mannose [endoplasmic reticulum] + PAS_chr4_0063_misfolding [cytoplasm]

4430. PAS_chr4_0063_M8_COPII_common_ERGLA_Sec12p_Sar1p_Sec23p_Sec24p_Erv29p COPII formation
   PAS_chr4_0063_M8_COP_coated [endoplasmic reticulum] => PAS_chr4_0063_M8_COP_coated [cytoplasm]

4431. PAS_chr4_0063_M8_COPII_common_ERGLA_Ypt1p_Uso1p_bug1p_Bet3p_Bet5p_Trs20p_Trs23p_Trs31p_Trs33p COPII fusion
   H2O [cytoplasm] + GTP [cytoplasm] + PAS_chr4_0063_M8_COP_coated [cytoplasm] => H+ [cytoplasm] + Phosphate [cytoplasm] + GDP [cytoplasm] + PAS_chr4_0063_M8 [Golgi]

4432. PAS chr4 0063 M8 GNG M3GNA4G2S2 mature GLER COPI formation Arf1p Gea2p Rer1p Erd2p Cop1p Sec26p Sec27p Sec21p Ret2p Sec28p Ret3p
   2 H2O [cytoplasm] + 2 GTP [cytoplasm] + PAS_chr4_0063_M8_GNG_M3GNA4G2S2_mature [Golgi] => 2 H+ [cytoplasm] + 2 Phosphate [cytoplasm] + 2 GDP [cytoplasm] + PAS_chr4_0063_M8_GNG_M3GNA4G2S2_mature_COPI_G1 [cytoplasm]

4433. PAS chr4 0063 M8 GNG M3GNA4G2S2 mature GLER COPI uncoating and fission Rer1p Ret2p Cop1p Sec27p Sec21p Bet1p
   PAS_chr4_0063_M8_GNG_M3GNA4G2S2_mature_COPI_G1 [cytoplasm] => PAS_chr4_0063_mature [endoplasmic reticulum]

4434. PAS_chr4_0063_M8_GNG_M3GNA4G2S2_mature_GLER3_final demand
   PAS_chr4_0063_mature [endoplasmic reticulum] => PAS_chr4_0063_folding [endoplasmic reticulum membrane]

4435. C14STR_no_2_fwd_complex_formation
   PAS_chr4_0063_folding [endoplasmic reticulum membrane] => C14STR_no_2_fwd_complex [cytoplasm]

4436. C24STRer_no_1_fwd_complex_formation
   PAS_chr4_0063_folding [endoplasmic reticulum membrane] => C24STRer_no_1_fwd_complex [cytoplasm]

4437. Importing PAS_chr4_0101 into m
   PAS_chr4_0101_peptide [cytoplasm] => PAS_chr4_0101_peptide [mitochondrion]

4438. export PAS_chr4_0101 subunit from m
   PAS_chr4_0101_subunit [mitochondrion] => PAS_chr4_0101_subunit [cytoplasm]

4439. PAS_chr4_0111_Post_translation_PSTA_sec_BIP_NEFS_complex
   14 H2O [cytoplasm] + 14 ATP [cytoplasm] + PAS_chr4_0111_translocate_3 [cytoplasm] => 14 H+ [cytoplasm] + 14 Phosphate [cytoplasm] + 14 ADP [cytoplasm] + PAS_chr4_0111 [endoplasmic reticulum]

4440. PAS_chr4_0111_Signal peptidase
   H2O [cytoplasm] + PAS_chr4_0111_translocate_3 [cytoplasm] => PAS_chr4_0111 [endoplasmic reticulum] + PAS_chr4_0111_sp [endoplasmic reticulum]

4441. PAS_chr4_0111_export sp to cytosol
   PAS_chr4_0111_sp [endoplasmic reticulum] => PAS_chr4_0111_sp [cytoplasm]

4442. PAS chr4 0111 M9 ERADM sec Sbh1p Sss1p Ssh1p Cdc48p Ubx2p Ufd1p Npl4p complex
   8 Ubiquitin_for_Transfer [cytoplasm] + PAS_chr4_0111_M9_misf_G5 [endoplasmic reticulum] => 8 Ubiquitin [cytoplasm] + PAS_chr4_0111_M9_misf_G6 [cytoplasm]

4443. PAS chr4 0111 M9 ERAD sec Dsk2p Rad23p Png1p Uba1p complex
   PAS_chr4_0111_M9_misf_G6 [cytoplasm] => 4 N-Acetyl-D-glucosamine 1-phosphate [cytoplasm] + 14 D-Mannose [endoplasmic reticulum] + PAS_chr4_0111_misfolding [cytoplasm]

4444. PAS_chr4_0111_M8_COPII_common_ERGLA_Sec12p_Sar1p_Sec23p_Sec24p_Erv29p COPII formation
   PAS_chr4_0111_M8_COP_coated [endoplasmic reticulum] => PAS_chr4_0111_M8_COP_coated [cytoplasm]

4445. PAS_chr4_0111_M8_COPII_common_ERGLA_Ypt1p_Uso1p_bug1p_Bet3p_Bet5p_Trs20p_Trs23p_Trs31p_Trs33p COPII fusion
   H2O [cytoplasm] + GTP [cytoplasm] + PAS_chr4_0111_M8_COP_coated [cytoplasm] => H+ [cytoplasm] + Phosphate [cytoplasm] + GDP [cytoplasm] + PAS_chr4_0111_M8 [Golgi]

4446. PAS chr4 0111 M8 GNG M3GNA4G2S2 mature GLER COPI formation Arf1p Gea2p Rer1p Erd2p Cop1p Sec26p Sec27p Sec21p Ret2p Sec28p Ret3p
   2 H2O [cytoplasm] + 2 GTP [cytoplasm] + PAS_chr4_0111_M8_GNG_M3GNA4G2S2_mature [Golgi] => 2 H+ [cytoplasm] + 2 Phosphate [cytoplasm] + 2 GDP [cytoplasm] + PAS_chr4_0111_M8_GNG_M3GNA4G2S2_mature_COPI_G1 [cytoplasm]

4447. PAS chr4 0111 M8 GNG M3GNA4G2S2 mature GLER COPI uncoating and fission Rer1p Ret2p Cop1p Sec27p Sec21p Bet1p
   PAS_chr4_0111_M8_GNG_M3GNA4G2S2_mature_COPI_G1 [cytoplasm] => PAS_chr4_0111_mature [endoplasmic reticulum]

4448. PAS_chr4_0111_M8_GNG_M3GNA4G2S2_mature_GLER3_final demand
   PAS_chr4_0111_mature [endoplasmic reticulum] => PAS_chr4_0111_folding [endoplasmic reticulum membrane]

4449. METt2r_no_7_fwd_complex_formation
   PAS_chr4_0111_folding [endoplasmic reticulum membrane] => METt2r_no_7_fwd_complex [cytoplasm]

4450. METt2r_no_7_rvs_complex_formation
   PAS_chr4_0111_folding [endoplasmic reticulum membrane] => METt2r_no_7_rvs_complex [cytoplasm]

4451. Importing PAS_chr4_0120 into m
   PAS_chr4_0120_peptide [cytoplasm] => PAS_chr4_0120_peptide [mitochondrion]

4452. export PAS_chr4_0120 subunit from m
   PAS_chr4_0120_subunit [mitochondrion] => PAS_chr4_0120_subunit [cytoplasm]

4453. Importing PAS_chr4_0122 into m
   PAS_chr4_0122_peptide [cytoplasm] => PAS_chr4_0122_peptide [mitochondrion]

4454. export PAS_chr4_0122 subunit from m
   PAS_chr4_0122_subunit [mitochondrion] => PAS_chr4_0122_subunit [cytoplasm]

4455. Importing PAS_chr4_0138 into m
   PAS_chr4_0138_peptide [cytoplasm] => PAS_chr4_0138_peptide [mitochondrion]

4456. export PAS_chr4_0138 subunit from m
   PAS_chr4_0138_subunit [mitochondrion] => PAS_chr4_0138_subunit [cytoplasm]

4457. Importing PAS_chr4_0142 into m
   PAS_chr4_0142_peptide [cytoplasm] => PAS_chr4_0142_peptide [mitochondrion]

4458. export PAS_chr4_0142 subunit from m
   PAS_chr4_0142_subunit [mitochondrion] => PAS_chr4_0142_subunit [cytoplasm]

4459. PAS_chr4_0149 Signal peptidase
   H2O [cytoplasm] + PAS_chr4_0149_translocate_3 [cytoplasm] => PAS_chr4_0149 [endoplasmic reticulum] + PAS_chr4_0149_sp [endoplasmic reticulum]

4460. PAS_chr4_0149_export sp to cytosol
   PAS_chr4_0149_sp [endoplasmic reticulum] => PAS_chr4_0149_sp [cytoplasm]

4461. PAS chr4 0149 M9 ERADM sec Sbh1p Sss1p Ssh1p Cdc48p Ubx2p Ufd1p Npl4p complex
   8 Ubiquitin_for_Transfer [cytoplasm] + PAS_chr4_0149_M9_misf_G5 [endoplasmic reticulum] => 8 Ubiquitin [cytoplasm] + PAS_chr4_0149_M9_misf_G6 [cytoplasm]

4462. PAS chr4 0149 M9 ERAD sec Dsk2p Rad23p Png1p Uba1p complex
   PAS_chr4_0149_M9_misf_G6 [cytoplasm] => 4 N-Acetyl-D-glucosamine 1-phosphate [cytoplasm] + 14 D-Mannose [endoplasmic reticulum] + PAS_chr4_0149_misfolding [cytoplasm]

4463. PAS_chr4_0149_M8_COPII_common_ERGLA_Sec12p_Sar1p_Sec23p_Sec24p_Erv29p COPII formation
   PAS_chr4_0149_M8_COP_coated [endoplasmic reticulum] => PAS_chr4_0149_M8_COP_coated [cytoplasm]

4464. PAS_chr4_0149_M8_COPII_common_ERGLA_Ypt1p_Uso1p_bug1p_Bet3p_Bet5p_Trs20p_Trs23p_Trs31p_Trs33p COPII fusion
   H2O [cytoplasm] + GTP [cytoplasm] + PAS_chr4_0149_M8_COP_coated [cytoplasm] => H+ [cytoplasm] + Phosphate [cytoplasm] + GDP [cytoplasm] + PAS_chr4_0149_M8 [Golgi]

4465. PAS chr4 0149 M8 GNG M3GNA4G2S2 mature GLER COPI formation Arf1p Gea2p Rer1p Erd2p Cop1p Sec26p Sec27p Sec21p Ret2p Sec28p Ret3p
   2 H2O [cytoplasm] + 2 GTP [cytoplasm] + PAS_chr4_0149_M8_GNG_M3GNA4G2S2_mature [Golgi] => 2 H+ [cytoplasm] + 2 Phosphate [cytoplasm] + 2 GDP [cytoplasm] + PAS_chr4_0149_M8_GNG_M3GNA4G2S2_mature_COPI_G1 [cytoplasm]

4466. PAS chr4 0149 M8 GNG M3GNA4G2S2 mature GLER COPI uncoating and fission Rer1p Ret2p Cop1p Sec27p Sec21p Bet1p
   PAS_chr4_0149_M8_GNG_M3GNA4G2S2_mature_COPI_G1 [cytoplasm] => PAS_chr4_0149_mature [endoplasmic reticulum]

4467. PAS_chr4_0149_M8_GNG_M3GNA4G2S2_mature_GLER3_final demand
   PAS_chr4_0149_mature [endoplasmic reticulum] => PAS_chr4_0149_folding [endoplasmic reticulum membrane]

4468. C22STDSx_no_4_fwd_complex_formation
   PAS_chr4_0149_folding [endoplasmic reticulum membrane] => C22STDSx_no_4_fwd_complex [cytoplasm]

4469. LNS14DMx_no_4_fwd_complex_formation
   PAS_chr4_0149_folding [endoplasmic reticulum membrane] => LNS14DMx_no_4_fwd_complex [cytoplasm]

4470. FCYTB5R_no_1_fwd_complex_formation
   PAS_chr4_0149_folding [endoplasmic reticulum membrane] => FCYTB5R_no_1_fwd_complex [cytoplasm]

4471. SQLErx_no_4_fwd_complex_formation
   PAS_chr4_0149_folding [endoplasmic reticulum membrane] => SQLErx_no_4_fwd_complex [cytoplasm]

4472. Importing PAS_chr4_0152 into p
   PAS_chr4_0152_peptide [cytoplasm] => PAS_chr4_0152_peptide [peroxisome]

4473. export PAS_chr4_0152 subunit from p
   PAS_chr4_0152_subunit [peroxisome] => PAS_chr4_0152_subunit [cytoplasm]

4474. PAS_chr4_0153 Signal peptidase
   H2O [cytoplasm] + PAS_chr4_0153_translocate_3 [cytoplasm] => PAS_chr4_0153 [endoplasmic reticulum] + PAS_chr4_0153_sp [endoplasmic reticulum]

4475. PAS_chr4_0153_export sp to cytosol
   PAS_chr4_0153_sp [endoplasmic reticulum] => PAS_chr4_0153_sp [cytoplasm]

4476. PAS_chr4_0153_GPI_G6_M9_Survaliancecplx formation of misfoled protein_Yos9p_Hrd1p_Hrd3p
   8 Ubiquitin_for_Transfer [cytoplasm] + PAS_chr4_0153_GPI_G6_M9_misf_G5 [endoplasmic reticulum] => 8 Ubiquitin [cytoplasm] + PAS_chr4_0153_GPI_G6_M9_misf_G6 [cytoplasm]

4477. PAS chr4 0153 GPI G6 M9 ERAD sec Dsk2p Rad23p Png1p Uba1p complex
   PAS_chr4_0153_GPI_G6_M9_misf_G6 [cytoplasm] => 10 N-Acetyl-D-glucosamine 1-phosphate [cytoplasm] + 35 D-Mannose [endoplasmic reticulum] + PAS_chr4_0153_misfolding [cytoplasm]

4478. PAS_chr4_0153_GPI_G6_M8_COPII_GPI_ERGLB_Sec13p_Sec31p_Sec16p_Sed4p_Sec5p_Sec17p COPII formation
   PAS_chr4_0153_GPI_G6_M8_GPI_G1_COP [endoplasmic reticulum] => PAS_chr4_0153_GPI_G6_M8_GPI_G2_COP [cytoplasm]

4479. PAS_chr4_0153_GPI_G6_M8_COPII_GPI_ERGLB_Ypt1p_Uso1p_Bet3p_Bet5p_Trs20p_Trs23p_Trs31p_Trs33p_complex COPII fusion
   H2O [cytoplasm] + GTP [cytoplasm] + PAS_chr4_0153_GPI_G6_M8_GPI_G2_COP [cytoplasm] => H+ [cytoplasm] + Phosphate [cytoplasm] + GDP [cytoplasm] + PAS_chr4_0153_GPI_G6_M8 [Golgi]

4480. PAS chr4 0153 GPI G6 M8 GNG M3GNA4G2S2 mature HDSVI Arf1p Pep12p Swa2p Chc1p Clc1p Apl4p Apl2p Apm1p Aps1p
   H2O [cytoplasm] + GTP [cytoplasm] + PAS_chr4_0153_GPI_G6_M8_GNG_M3GNA4G2S2_mature [Golgi] => H+ [cytoplasm] + Phosphate [cytoplasm] + GDP [cytoplasm] + PAS_chr4_0153_GPI_G6_M8_GNG_M3GNA4G2S2_mature [cell envelope]

4481. PAS chr4 0153 GPI G6 M8 GNG M3GNA4G2S2 mature HDSVII Vps1p Chc1p Clc1p
   H2O [cytoplasm] + GTP [cytoplasm] + PAS_chr4_0153_GPI_G6_M8_GNG_M3GNA4G2S2_mature [cell envelope] => H+ [cytoplasm] + Phosphate [cytoplasm] + GDP [cytoplasm] + PAS_chr4_0153_folding [extracellular]

4482. pla2_2e_no_1_fwd_complex_formation
   PAS_chr4_0153_folding [extracellular] => pla2_2e_no_1_fwd_complex [cytoplasm]

4483. plbpc_ppe2_no_1_fwd_complex_formation
   PAS_chr4_0153_folding [extracellular] => plbpc_ppe2_no_1_fwd_complex [cytoplasm]

4484. PLBP1I_PPe_no_1_fwd_complex_formation
   PAS_chr4_0153_folding [extracellular] => PLBP1I_PPe_no_1_fwd_complex [cytoplasm]

4485. LPASE_no_2_fwd_complex_formation
   PAS_chr4_0153_folding [extracellular] => LPASE_no_2_fwd_complex [cytoplasm]

4486. lplipa2_no_1_fwd_complex_formation
   PAS_chr4_0153_folding [extracellular] => lplipa2_no_1_fwd_complex [cytoplasm]

4487. pla2_2_no_1_fwd_complex_formation
   PAS_chr4_0153_folding [extracellular] => pla2_2_no_1_fwd_complex [cytoplasm]

4488. plipa2_no_1_fwd_complex_formation
   PAS_chr4_0153_folding [extracellular] => plipa2_no_1_fwd_complex [cytoplasm]

4489. Importing PAS_chr4_0178 into n
   PAS_chr4_0178_peptide [cytoplasm] => PAS_chr4_0178_peptide [nucleus]

4490. export PAS_chr4_0178 subunit from n
   PAS_chr4_0178_subunit [nucleus] => PAS_chr4_0178_subunit [cytoplasm]

4491. PAS_chr4_0198_Post_translation_PSTA_sec_BIP_NEFS_complex
   5 H2O [cytoplasm] + 5 ATP [cytoplasm] + PAS_chr4_0198_translocate_3 [cytoplasm] => 5 H+ [cytoplasm] + 5 Phosphate [cytoplasm] + 5 ADP [cytoplasm] + PAS_chr4_0198 [endoplasmic reticulum]

4492. PAS_chr4_0198_Signal peptidase
   H2O [cytoplasm] + PAS_chr4_0198_translocate_3 [cytoplasm] => PAS_chr4_0198 [endoplasmic reticulum] + PAS_chr4_0198_sp [endoplasmic reticulum]

4493. PAS_chr4_0198_export sp to cytosol
   PAS_chr4_0198_sp [endoplasmic reticulum] => PAS_chr4_0198_sp [cytoplasm]

4494. PAS_chr4_0198_M9_Survaliancecplx formation of misfoled protein_Yos9p_Hrd1p_Hrd3p
   8 Ubiquitin_for_Transfer [cytoplasm] + PAS_chr4_0198_M9_misf_G5 [endoplasmic reticulum] => 8 Ubiquitin [cytoplasm] + PAS_chr4_0198_M9_misf_G6 [cytoplasm]

4495. PAS chr4 0198 M9 ERAD sec Dsk2p Rad23p Png1p Uba1p complex
   PAS_chr4_0198_M9_misf_G6 [cytoplasm] => 2 N-Acetyl-D-glucosamine 1-phosphate [cytoplasm] + 7 D-Mannose [endoplasmic reticulum] + PAS_chr4_0198_misfolding [cytoplasm]

4496. PAS_chr4_0198_M8_COPII_common_ERGLA_Sec12p_Sar1p_Sec23p_Sec24p_Erv29p COPII formation
   PAS_chr4_0198_M8_COP_coated [endoplasmic reticulum] => PAS_chr4_0198_M8_COP_coated [cytoplasm]

4497. PAS_chr4_0198_M8_COPII_common_ERGLA_Ypt1p_Uso1p_Bet3p_Bet5p_Trs20p_Trs23p_Trs31p_Trs33p COPII fusion
   H2O [cytoplasm] + GTP [cytoplasm] + PAS_chr4_0198_M8_COP_coated [cytoplasm] => H+ [cytoplasm] + Phosphate [cytoplasm] + GDP [cytoplasm] + PAS_chr4_0198_M8 [Golgi]

4498. PAS chr4 0198 M8 GNG M3GNA4G2S2 mature GLER COPI formation Arf1p Gea2p Rer1p Erd2p Cop1p Sec26p Sec27p Sec21p Ret2p Sec28p Ret3p
   2 H2O [cytoplasm] + 2 GTP [cytoplasm] + PAS_chr4_0198_M8_GNG_M3GNA4G2S2_mature [Golgi] => 2 H+ [cytoplasm] + 2 Phosphate [cytoplasm] + 2 GDP [cytoplasm] + PAS_chr4_0198_M8_GNG_M3GNA4G2S2_mature_COPI_G1 [cytoplasm]

4499. PAS chr4 0198 M8 GNG M3GNA4G2S2 mature GLER COPI uncoating and fission Rer1p Ret2p Cop1p Sec27p Sec21p Bet1p
   PAS_chr4_0198_M8_GNG_M3GNA4G2S2_mature_COPI_G1 [cytoplasm] => PAS_chr4_0198_mature [endoplasmic reticulum]

4500. PAS_chr4_0198_M8_GNG_M3GNA4G2S2_mature_GLER3_final demand
   PAS_chr4_0198_mature [endoplasmic reticulum] => PAS_chr4_0198_folding [endoplasmic reticulum membrane]

4501. C8STI_no_1_fwd_complex_formation
   PAS_chr4_0198_folding [endoplasmic reticulum membrane] => C8STI_no_1_fwd_complex [cytoplasm]

4502. Importing PAS_chr4_0210 into m
   PAS_chr4_0210_peptide [cytoplasm] => PAS_chr4_0210_peptide [mitochondrion]

4503. export PAS_chr4_0210 subunit from m
   PAS_chr4_0210_subunit [mitochondrion] => PAS_chr4_0210_subunit [cytoplasm]

4504. Importing PAS_chr4_0213 into m
   PAS_chr4_0213_peptide [cytoplasm] => PAS_chr4_0213_peptide [mitochondrion]

4505. export PAS_chr4_0213 subunit from m
   PAS_chr4_0213_subunit [mitochondrion] => PAS_chr4_0213_subunit [cytoplasm]

4506. Importing PAS_chr4_0219 into v
   PAS_chr4_0219_peptide [cytoplasm] => PAS_chr4_0219_peptide [vacuole]

4507. export PAS_chr4_0219 subunit from v
   PAS_chr4_0219_subunit [vacuole] => PAS_chr4_0219_subunit [cytoplasm]

4508. Importing PAS_chr4_0228 into m
   PAS_chr4_0228_peptide [cytoplasm] => PAS_chr4_0228_peptide [mitochondrion]

4509. export PAS_chr4_0228 subunit from m
   PAS_chr4_0228_subunit [mitochondrion] => PAS_chr4_0228_subunit [cytoplasm]

4510. Importing PAS_chr4_0229 into n
   PAS_chr4_0229_peptide [cytoplasm] => PAS_chr4_0229_peptide [nucleus]

4511. export PAS_chr4_0229 subunit from n
   PAS_chr4_0229_subunit [nucleus] => PAS_chr4_0229_subunit [cytoplasm]

4512. Importing PAS_chr4_0239 into n
   PAS_chr4_0239_peptide [cytoplasm] => PAS_chr4_0239_peptide [nucleus]

4513. export PAS_chr4_0239 subunit from n
   PAS_chr4_0239_subunit [nucleus] => PAS_chr4_0239_subunit [cytoplasm]

4514. Importing PAS_chr4_0245 into m
   PAS_chr4_0245_peptide [cytoplasm] => PAS_chr4_0245_peptide [mitochondrion]

4515. export PAS_chr4_0245 subunit from m
   PAS_chr4_0245_subunit [mitochondrion] => PAS_chr4_0245_subunit [cytoplasm]

4516. Importing PAS_chr4_0248 into m
   PAS_chr4_0248_peptide [cytoplasm] => PAS_chr4_0248_peptide [mitochondrion]

4517. export PAS_chr4_0248 subunit from m
   PAS_chr4_0248_subunit [mitochondrion] => PAS_chr4_0248_subunit [cytoplasm]

4518. PAS_chr4_0254_Post_translation_PSTA_sec_BIP_NEFS_complex
   16 H2O [cytoplasm] + 16 ATP [cytoplasm] + PAS_chr4_0254_translocate_3 [cytoplasm] => 16 H+ [cytoplasm] + 16 Phosphate [cytoplasm] + 16 ADP [cytoplasm] + PAS_chr4_0254 [endoplasmic reticulum]

4519. PAS_chr4_0254_Signal peptidase
   H2O [cytoplasm] + PAS_chr4_0254_translocate_3 [cytoplasm] => PAS_chr4_0254 [endoplasmic reticulum] + PAS_chr4_0254_sp [endoplasmic reticulum]

4520. PAS_chr4_0254_export sp to cytosol
   PAS_chr4_0254_sp [endoplasmic reticulum] => PAS_chr4_0254_sp [cytoplasm]

4521. PAS chr4 0254 M9 ERADM sec Sbh1p Sss1p Ssh1p Cdc48p Ubx2p Ufd1p Npl4p complex
   8 Ubiquitin_for_Transfer [cytoplasm] + PAS_chr4_0254_M9_misf_G5 [endoplasmic reticulum] => 8 Ubiquitin [cytoplasm] + PAS_chr4_0254_M9_misf_G6 [cytoplasm]

4522. PAS chr4 0254 M9 ERAD sec Dsk2p Rad23p Png1p Uba1p complex
   PAS_chr4_0254_M9_misf_G6 [cytoplasm] => 4 N-Acetyl-D-glucosamine 1-phosphate [cytoplasm] + 14 D-Mannose [endoplasmic reticulum] + PAS_chr4_0254_misfolding [cytoplasm]

4523. PAS_chr4_0254_M8_COPII_common_ERGLA_Sec12p_Sar1p_Sec23p_Sec24p_Erv29p COPII formation
   PAS_chr4_0254_M8_COP_coated [endoplasmic reticulum] => PAS_chr4_0254_M8_COP_coated [cytoplasm]

4524. PAS_chr4_0254_M8_COPII_common_ERGLA_Ypt1p_Uso1p_bug1p_Bet3p_Bet5p_Trs20p_Trs23p_Trs31p_Trs33p COPII fusion
   H2O [cytoplasm] + GTP [cytoplasm] + PAS_chr4_0254_M8_COP_coated [cytoplasm] => H+ [cytoplasm] + Phosphate [cytoplasm] + GDP [cytoplasm] + PAS_chr4_0254_M8 [Golgi]

4525. PAS chr4 0254 M8 GNG M3GNA4G2S2 mature GLER COPI formation Arf1p Gea2p Rer1p Erd2p Cop1p Sec26p Sec27p Sec21p Ret2p Sec28p Ret3p
   2 H2O [cytoplasm] + 2 GTP [cytoplasm] + PAS_chr4_0254_M8_GNG_M3GNA4G2S2_mature [Golgi] => 2 H+ [cytoplasm] + 2 Phosphate [cytoplasm] + 2 GDP [cytoplasm] + PAS_chr4_0254_M8_GNG_M3GNA4G2S2_mature_COPI_G1 [cytoplasm]

4526. PAS chr4 0254 M8 GNG M3GNA4G2S2 mature GLER COPI uncoating and fission Rer1p Ret2p Cop1p Sec27p Sec21p Bet1p
   PAS_chr4_0254_M8_GNG_M3GNA4G2S2_mature_COPI_G1 [cytoplasm] => PAS_chr4_0254_mature [endoplasmic reticulum]

4527. PAS_chr4_0254_M8_GNG_M3GNA4G2S2_mature_GLER3_final demand
   PAS_chr4_0254_mature [endoplasmic reticulum] => PAS_chr4_0254_folding [endoplasmic reticulum membrane]

4528. PUTA3_no_2_fwd_complex_formation
   PAS_chr4_0254_folding [endoplasmic reticulum membrane] => PUTA3_no_2_fwd_complex [cytoplasm]

4529. PUTA3_no_2_rvs_complex_formation
   PAS_chr4_0254_folding [endoplasmic reticulum membrane] => PUTA3_no_2_rvs_complex [cytoplasm]

4530. PAS_chr4_0259_Post_translation_PSTA_sec_BIP_NEFS_complex
   12 H2O [cytoplasm] + 12 ATP [cytoplasm] + PAS_chr4_0259_translocate_3 [cytoplasm] => 12 H+ [cytoplasm] + 12 Phosphate [cytoplasm] + 12 ADP [cytoplasm] + PAS_chr4_0259 [endoplasmic reticulum]

4531. PAS_chr4_0259_Signal peptidase
   H2O [cytoplasm] + PAS_chr4_0259_translocate_3 [cytoplasm] => PAS_chr4_0259 [endoplasmic reticulum] + PAS_chr4_0259_sp [endoplasmic reticulum]

4532. PAS_chr4_0259_export sp to cytosol
   PAS_chr4_0259_sp [endoplasmic reticulum] => PAS_chr4_0259_sp [cytoplasm]

4533. PAS_chr4_0259_ERADM_sec_Sbh1p_Sss1p_Ssh1p_Cdc48p_Ubx2p_Ufd1p_Npl4p_complex
   8 Ubiquitin_for_Transfer [cytoplasm] + PAS_chr4_0259_misf_G5 [endoplasmic reticulum] => 8 Ubiquitin [cytoplasm] + PAS_chr4_0259_misf_G6 [cytoplasm]

4534. PAS_chr4_0259_COPII_common_ERGLA_Sec12p_Sar1p_Sec23p_Sec24p_Erv29p COPII formation
   PAS_chr4_0259_COP_coated [endoplasmic reticulum] => PAS_chr4_0259_COP_coated [cytoplasm]

4535. PAS_chr4_0259_COPII_common_ERGLA_Ypt1p_Uso1p_bug1p_Bet3p_Bet5p_Trs20p_Trs23p_Trs31p_Trs33p COPII fusion
   H2O [cytoplasm] + GTP [cytoplasm] + PAS_chr4_0259_COP_coated [cytoplasm] => H+ [cytoplasm] + Phosphate [cytoplasm] + GDP [cytoplasm] + PAS_chr4_0259 [Golgi]

4536. PAS chr4 0259 mature GLER COPI formation Arf1p Gea2p Rer1p Erd2p Cop1p Sec26p Sec27p Sec21p Ret2p Sec28p Ret3p
   2 H2O [cytoplasm] + 2 GTP [cytoplasm] + PAS_chr4_0259_mature [Golgi] => 2 H+ [cytoplasm] + 2 Phosphate [cytoplasm] + 2 GDP [cytoplasm] + PAS_chr4_0259_mature_COPI_G1 [cytoplasm]

4537. PAS chr4 0259 mature GLER COPI uncoating and fission Rer1p Ret2p Cop1p Sec27p Sec21p Bet1p
   PAS_chr4_0259_mature_COPI_G1 [cytoplasm] => PAS_chr4_0259_mature [endoplasmic reticulum]

4538. PAS_chr4_0259_mature_GLER3_final demand
   PAS_chr4_0259_mature [endoplasmic reticulum] => PAS_chr4_0259_folding [endoplasmic reticulum membrane]

4539. FCYTDESAT18_no_1_fwd_complex_formation
   PAS_chr4_0259_folding [endoplasmic reticulum membrane] => FCYTDESAT18_no_1_fwd_complex [cytoplasm]

4540. PAS_chr4_0264_Post_translation_PSTA_sec_BIP_NEFS_complex
   6 H2O [cytoplasm] + 6 ATP [cytoplasm] + PAS_chr4_0264_translocate_3 [cytoplasm] => 6 H+ [cytoplasm] + 6 Phosphate [cytoplasm] + 6 ADP [cytoplasm] + PAS_chr4_0264 [endoplasmic reticulum]

4541. PAS_chr4_0264_Signal peptidase
   H2O [cytoplasm] + PAS_chr4_0264_translocate_3 [cytoplasm] => PAS_chr4_0264 [endoplasmic reticulum] + PAS_chr4_0264_sp [endoplasmic reticulum]

4542. PAS_chr4_0264_export sp to cytosol
   PAS_chr4_0264_sp [endoplasmic reticulum] => PAS_chr4_0264_sp [cytoplasm]

4543. PAS_chr4_0264_ERADM_sec_Sbh1p_Sss1p_Ssh1p_Cdc48p_Ubx2p_Ufd1p_Npl4p_complex
   8 Ubiquitin_for_Transfer [cytoplasm] + PAS_chr4_0264_misf_G5 [endoplasmic reticulum] => 8 Ubiquitin [cytoplasm] + PAS_chr4_0264_misf_G6 [cytoplasm]

4544. PAS_chr4_0264_COPII_common_ERGLA_Sec12p_Sar1p_Sec23p_Sec24p_Erv29p COPII formation
   PAS_chr4_0264_COP_coated [endoplasmic reticulum] => PAS_chr4_0264_COP_coated [cytoplasm]

4545. PAS_chr4_0264_COPII_common_ERGLA_Ypt1p_Uso1p_bug1p_Bet3p_Bet5p_Trs20p_Trs23p_Trs31p_Trs33p COPII fusion
   H2O [cytoplasm] + GTP [cytoplasm] + PAS_chr4_0264_COP_coated [cytoplasm] => H+ [cytoplasm] + Phosphate [cytoplasm] + GDP [cytoplasm] + PAS_chr4_0264 [Golgi]

4546. PAS chr4 0264 mature GLER COPI formation Arf1p Gea2p Rer1p Erd2p Cop1p Sec26p Sec27p Sec21p Ret2p Sec28p Ret3p
   2 H2O [cytoplasm] + 2 GTP [cytoplasm] + PAS_chr4_0264_mature [Golgi] => 2 H+ [cytoplasm] + 2 Phosphate [cytoplasm] + 2 GDP [cytoplasm] + PAS_chr4_0264_mature_COPI_G1 [cytoplasm]

4547. PAS chr4 0264 mature GLER COPI uncoating and fission Rer1p Ret2p Cop1p Sec27p Sec21p Bet1p
   PAS_chr4_0264_mature_COPI_G1 [cytoplasm] => PAS_chr4_0264_mature [endoplasmic reticulum]

4548. PAS_chr4_0264_mature_GLER3_final demand
   PAS_chr4_0264_mature [endoplasmic reticulum] => PAS_chr4_0264_folding [endoplasmic reticulum membrane]

4549. DOLPPP_no_1_fwd_complex_formation
   PAS_chr4_0264_folding [endoplasmic reticulum membrane] => DOLPPP_no_1_fwd_complex [cytoplasm]

4550. Importing PAS_chr4_0269 into n
   PAS_chr4_0269_peptide [cytoplasm] => PAS_chr4_0269_peptide [nucleus]

4551. export PAS_chr4_0269 subunit from n
   PAS_chr4_0269_subunit [nucleus] => PAS_chr4_0269_subunit [cytoplasm]

4552. Importing PAS_chr4_0272 into m
   PAS_chr4_0272_peptide [cytoplasm] => PAS_chr4_0272_peptide [mitochondrion]

4553. export PAS_chr4_0272 subunit from m
   PAS_chr4_0272_subunit [mitochondrion] => PAS_chr4_0272_subunit [cytoplasm]

4554. PAS_chr4_0283_Post_translation_PSTA_sec_BIP_NEFS_complex
   5 H2O [cytoplasm] + 5 ATP [cytoplasm] + PAS_chr4_0283_translocate_3 [cytoplasm] => 5 H+ [cytoplasm] + 5 Phosphate [cytoplasm] + 5 ADP [cytoplasm] + PAS_chr4_0283 [endoplasmic reticulum]

4555. PAS_chr4_0283_Signal peptidase
   H2O [cytoplasm] + PAS_chr4_0283_translocate_3 [cytoplasm] => PAS_chr4_0283 [endoplasmic reticulum] + PAS_chr4_0283_sp [endoplasmic reticulum]

4556. PAS_chr4_0283_export sp to cytosol
   PAS_chr4_0283_sp [endoplasmic reticulum] => PAS_chr4_0283_sp [cytoplasm]

4557. PAS_chr4_0283_M9_Survaliancecplx formation of misfoled protein_Yos9p_Hrd1p_Hrd3p
   8 Ubiquitin_for_Transfer [cytoplasm] + PAS_chr4_0283_M9_misf_G5 [endoplasmic reticulum] => 8 Ubiquitin [cytoplasm] + PAS_chr4_0283_M9_misf_G6 [cytoplasm]

4558. PAS chr4 0283 M9 ERAD sec Dsk2p Rad23p Png1p Uba1p complex
   PAS_chr4_0283_M9_misf_G6 [cytoplasm] => 2 N-Acetyl-D-glucosamine 1-phosphate [cytoplasm] + 7 D-Mannose [endoplasmic reticulum] + PAS_chr4_0283_misfolding [cytoplasm]

4559. PAS_chr4_0283_M8_COPII_common_ERGLA_Sec12p_Sar1p_Sec23p_Sec24p_Erv29p COPII formation
   PAS_chr4_0283_M8_COP_coated [endoplasmic reticulum] => PAS_chr4_0283_M8_COP_coated [cytoplasm]

4560. PAS_chr4_0283_M8_COPII_common_ERGLA_Ypt1p_Uso1p_bug1p_Bet3p_Bet5p_Trs20p_Trs23p_Trs31p_Trs33p COPII fusion
   H2O [cytoplasm] + GTP [cytoplasm] + PAS_chr4_0283_M8_COP_coated [cytoplasm] => H+ [cytoplasm] + Phosphate [cytoplasm] + GDP [cytoplasm] + PAS_chr4_0283_M8 [Golgi]

4561. PAS chr4 0283 M8 GNG M3GNA4G2S2 mature transportFromGolgiToOthercompartment
   PAS_chr4_0283_M8_GNG_M3GNA4G2S2_mature [Golgi] => PAS_chr4_0283_folding [mitochondrion]

4562. PAS_chr4_0284_Post_translation_PSTA_sec_BIP_NEFS_complex
   3 H2O [cytoplasm] + 3 ATP [cytoplasm] + PAS_chr4_0284_translocate_3 [cytoplasm] => 3 H+ [cytoplasm] + 3 Phosphate [cytoplasm] + 3 ADP [cytoplasm] + PAS_chr4_0284 [endoplasmic reticulum]

4563. PAS_chr4_0284_Signal peptidase
   H2O [cytoplasm] + PAS_chr4_0284_translocate_3 [cytoplasm] => PAS_chr4_0284 [endoplasmic reticulum] + PAS_chr4_0284_sp [endoplasmic reticulum]

4564. PAS_chr4_0284_export sp to cytosol
   PAS_chr4_0284_sp [endoplasmic reticulum] => PAS_chr4_0284_sp [cytoplasm]

4565. PAS_chr4_0284_DSB_Survaliancecplx formation of misfoled protein_Yos9p_Hrd1p_Hrd3p
   8 Ubiquitin_for_Transfer [cytoplasm] + PAS_chr4_0284_DSB_misf_G5 [endoplasmic reticulum] => 8 Ubiquitin [cytoplasm] + PAS_chr4_0284_DSB_misf_G6 [cytoplasm]

Subsystem: Transport